One subsystem of Arnold2014_WT_cold_Loopless_100220 (HAHerrmann/FluxSamplingCol0Fum2), a genome-scale metabolic model of Arabidopsis thaliana: 13 reactions and 7 genes.

1. Glu kinase, EC 2.7.2.11
   ATP + Glutamate -> Glutamate 5-phosphate + ADP  (cytosol)
   Genes: P5CS1 [AT2G39800] or P5CS2 [AT3G55610] Closed in the default model.

2. GluSeA dehydrogenase, EC 1.2.1.41
   Glutamate 5-phosphate + NADPH -> Glutamate 5-semialdehyde + NADP+ + Orthophosphate  (cytosol)
   Genes: P5CS2 [AT3G55610] or P5CS1 [AT2G39800] Closed in the default model.

3. spontaneous
   Glutamate 5-semialdehyde -> H+, proton + 1-Pyrroline-5-carboxylate + H2O, water  (cytosol) Closed in the default model.

4. P5C reductase, EC 1.5.1.2
   H+, proton + NADH + 1-Pyrroline-5-carboxylate -> Proline + NAD+  (cytosol)
   Genes: P5CR [AT5G14800]

5. Glu kinase, EC 2.7.2.11
   Glutamate + ATP -> Glutamate 5-phosphate + ADP  (chloroplast)
   Genes: P5CS1 [AT2G39800] or P5CS2 [AT3G55610]

6. GluSeA dehydrogenase, EC 1.2.1.41
   Glutamate 5-phosphate + H+, proton + NADPH -> Orthophosphate + Glutamate 5-semialdehyde + NADP+  (chloroplast)
   Genes: P5CS2 [AT3G55610] or P5CS1 [AT2G39800]

7. spontaneous
   Glutamate 5-semialdehyde -> 1-Pyrroline-5-carboxylate + H2O, water + H+, proton  (chloroplast)

8. Arginase_m, EC 3.5.3.1
   Arginine + H+, proton + H2O, water -> Urea + Ornithine  (mitochondrion)
   Genes: ARGAH1 [AT4G08900] or ARGAH2 [AT4G08870]

9. Orn aminotransferase, EC 2.6.1.13
   Ornithine + alpha-Ketoglutarate, 2-Oxoglutarate <-> Glutamate 5-semialdehyde + Glutamate  (mitochondrion)
   Genes: DELTA-OAT [AT5G46180]

10. spontaneous
   Glutamate 5-semialdehyde -> H+, proton + H2O, water + 1-Pyrroline-5-carboxylate  (mitochondrion) Closed in the default model.

11. Urease_m, EC 3.5.1.5
   Urea + H+, proton + H2O, water -> CO2, carbon dioxide + 2 Ammonia  (mitochondrion)
   Genes: URE [AT1G67550]

12. GluSeA dehydrogenase, EC 1.2.1.41
   NADPH + H+, proton + Glutamate 5-phosphate -> NADP+ + Glutamate 5-semialdehyde + Orthophosphate  (mitochondrion)
   Genes: P5CS2 [AT3G55610] or P5CS1 [AT2G39800]

13. Glu kinase, EC 2.7.2.11
   Glutamate + ATP -> ADP + Glutamate 5-phosphate  (mitochondrion)
   Genes: P5CS1 [AT2G39800] or P5CS2 [AT3G55610]

Genes: ARGAH1, ARGAH2, URE, DELTA-OAT, P5CS1, P5CS2, P5CR

Subsystem: proline synthesis